Pathway: Flagellar assembly - Actinobacillus pleuropneumoniae AP76 (serotype 7)
KEGG pathway apa02040
Organism: Actinobacillus pleuropneumoniae AP76 (serotype 7) (Prokaryotes > Bacteria > other Gammaproteobacteria > Actinobacillus)
Projected from a reference pathway through KEGG orthologs, so not all of it need apply to this organism.
Class: Cellular Processes > Cell motility

Genes:
APP7_1719: L-cystine transport system substrate-binding protein [K02424]
rpoD (APP7_1483): RNA polymerase primary sigma factor [K03086]
